One subsystem of AGORA2 Streptococcus pneumoniae SPNA45, a genome-scale metabolic model of Streptococcus pneumoniae SPNA45, version 2.01: 92 reactions and 3 genes.

1. 10-methyl-undecanoyl-ACPmalonyl-[acyl-carrier-protein] C-acyltransferase (decarboxylating), EC 2.3.1.41
   10-methyl-undecanoyl-ACP + H+ + Malonyl-[acyl-carrier protein] → 12-methyl-3-oxo-tridecanoyl-ACP + acyl carrier protein + CO2  (cytosol)
   Genes: SPNA45_RS09125 and SPNA45_RS09150

2. 12-methyl-3-oxo-tridecanoyl-ACPNADP+ oxidoreductase, EC 1.1.1.100
   12-methyl-3-oxo-tridecanoyl-ACP + H+ + NADPH ⇌ 12-methyl-3-hydroxy-tridecanoyl-ACP + NADP+  (cytosol)
   Genes: SPNA45_RS09130

3. 12-methyl-tridecanoyl-ACPmalonyl-[acyl-carrier-protein] C-acyltransferase (decarboxylating), EC 2.3.1.41
   12-methyl-tridecanoyl-ACP + H+ + Malonyl-[acyl-carrier protein] → 14-methyl-3-oxo-pentadecanoyl-ACP + acyl carrier protein + CO2  (cytosol)
   Genes: SPNA45_RS09150 and SPNA45_RS09125

4. 14-methyl-3-oxo-pentadecanoyl-ACPNADP+ oxidoreductase, EC 1.1.1.100
   14-methyl-3-oxo-pentadecanoyl-ACP + H+ + NADPH ⇌ 14-methyl-3-hydroxy-pentadecanoyl-ACP + NADP+  (cytosol)
   Genes: SPNA45_RS09130

5. 2-methylpropionyl-ACPmalonyl-[acyl-carrier-protein] C-acyltransferase (decarboxylating), EC 2.3.1.41
   2-methylpropionyl-ACP,isobutyryl-ACP + H+ + Malonyl-[acyl-carrier protein] → 4-methyl-3-oxo-pentanoyl-ACP + acyl carrier protein + CO2  (cytosol)
   Genes: SPNA45_RS09150 and SPNA45_RS09125

6. 4-methyl-3-oxo-pentanoyl-ACPNADP+ oxidoreductase, EC 1.1.1.100
   4-methyl-3-oxo-pentanoyl-ACP + H+ + NADPH ⇌ 4-methyl-3-hydroxy-pentanoyl-ACP + NADP+  (cytosol)
   Genes: SPNA45_RS09130

7. 3-methylbutanoyl-ACPmalonyl-[acyl-carrier-protein] C-acyltransferase (decarboxylating), EC 2.3.1.41
   3-methylbutanoyl-ACP,isovaleryl-ACP + H+ + Malonyl-[acyl-carrier protein] → 5-methyl-3-oxo-hexanoyl-ACP + acyl carrier protein + CO2  (cytosol)
   Genes: SPNA45_RS09150 and SPNA45_RS09125

8. 5-methyl-3-oxo-hexanoyl-ACPNADP+ oxidoreductase, EC 1.1.1.100
   5-methyl-3-oxo-hexanoyl-ACP + H+ + NADPH ⇌ 5-methyl-3-hydroxy-hexanoyl-ACP + NADP+  (cytosol)
   Genes: SPNA45_RS09130

9. 5-methyl-3-hydroxy-hexanoyl-ACP hydro-lyase, EC 4.2.1.59
   5-methyl-3-hydroxy-hexanoyl-ACP → 5-methyl-trans-hex-2-enoyl-ACP + H2O  (cytosol)

10. 5mthex2eACP[c][e]:nad[c]P+ oxidoreductase (A-specific), EC 1.3.1.10
   5-methyl-trans-hex-2-enoyl-ACP + H+ + NADPH → 5-methyl-hexanoyl-ACP + NADP+  (cytosol)

11. 5-methyl-hexanoyl-ACPmalonyl-[acyl-carrier-protein] C-acyltransferase (decarboxylating), EC 2.3.1.41
   5-methyl-hexanoyl-ACP + H+ + Malonyl-[acyl-carrier protein] → 7-methyl-3-oxo-octanoyl-ACP + acyl carrier protein + CO2  (cytosol)
   Genes: SPNA45_RS09150 and SPNA45_RS09125

12. 7-methyl-3-oxo-octanoyl-ACPNADP+ oxidoreductase, EC 1.1.1.100
   7-methyl-3-oxo-octanoyl-ACP + H+ + NADPH ⇌ 7-methyl-3-hydroxy-octanoyl-ACP + NADP+  (cytosol)
   Genes: SPNA45_RS09130

13. 7-methyl-3-hydroxy-octanoyl-ACP hydro-lyase, EC 4.2.1.59
   7-methyl-3-hydroxy-octanoyl-ACP → 7-methyl-trans-oct-2-enoyl-ACP + H2O  (cytosol)

14. 7mtoct2eACP[c][e]:nad[c]P+ oxidoreductase (A-specific), EC 1.3.1.10
   7-methyl-trans-oct-2-enoyl-ACP + H+ + NADPH → 7-methyl-octanoyl-ACP + NADP+  (cytosol)

15. 7-methyl-octanoyl-ACPmalonyl-[acyl-carrier-protein] C-acyltransferase (decarboxylating), EC 2.3.1.41
   7-methyl-octanoyl-ACP + H+ + Malonyl-[acyl-carrier protein] → 9-methyl-3-oxo-decanoyl-ACP + acyl carrier protein + CO2  (cytosol)
   Genes: SPNA45_RS09150 and SPNA45_RS09125

16. 9-methyl-3-oxo-decanoyl-ACPNADP+ oxidoreductase, EC 1.1.1.100
   9-methyl-3-oxo-decanoyl-ACP + H+ + NADPH ⇌ 9-methyl-3-hydroxy-decanoyl-ACP + NADP+  (cytosol)
   Genes: SPNA45_RS09130

17. 9-methyl-3-hydroxy-decanoyl-ACP hydro-lyase, EC 4.2.1.59
   9-methyl-3-hydroxy-decanoyl-ACP → 9-methyl-trans-dec-2-enoyl-ACP + H2O  (cytosol)

18. 9-methyl-trans-dec-2-enoyl-ACPNAD+ oxidoreductase (A-specific), EC 1.3.1.9
   9-methyl-trans-dec-2-enoyl-ACP + H+ + NADH → 9-methyl-decanoyl-ACP + NAD+  (cytosol)

19. 9-methyl-decanoyl-ACPmalonyl-[acyl-carrier-protein] C-acyltransferase (decarboxylating), EC 2.3.1.41
   9-methyl-decanoyl-ACP + H+ + Malonyl-[acyl-carrier protein] → 11-methyl-3-oxo-dodecanoyl-ACP + acyl carrier protein + CO2  (cytosol)
   Genes: SPNA45_RS09150 and SPNA45_RS09125

20. 11-methyl-3-oxo-dodecanoyl-ACPNADP+ oxidoreductase, EC 1.1.1.100
   11-methyl-3-oxo-dodecanoyl-ACP + H+ + NADPH ⇌ 11-methyl-3-hydroxy-dodecanoyl-ACP + NADP+  (cytosol)
   Genes: SPNA45_RS09130

21. 11-methyl-3-hydroxy-dodecanoyl-ACP hydro-lyase, EC 4.2.1.59
   11-methyl-3-hydroxy-dodecanoyl-ACP → 11-methyl-trans-dodec-2-enoyl-ACP + H2O  (cytosol)

22. 11-methyl-trans-dodec-2-enoyl-ACPNAD+ oxidoreductase (A-specific), EC 1.3.1.9
   11-methyl-trans-dodec-2-enoyl-ACP + H+ + NADH → 11-methyl-dodecanoyl-ACP + NAD+  (cytosol)

23. 11-methyl-dodecanoyl-ACPmalonyl-[acyl-carrier-protein] C-acyltransferase (decarboxylating), EC 2.3.1.41
   11-methyl-dodecanoyl-ACP + H+ + Malonyl-[acyl-carrier protein] → 13-methyl-3-oxo-tetra-decanoyl-ACP + acyl carrier protein + CO2  (cytosol)
   Genes: SPNA45_RS09125 and SPNA45_RS09150

24. 13-methyl-3-oxo-tetra-decanoyl-ACPNADP+ oxidoreductase, EC 1.1.1.100
   13-methyl-3-oxo-tetra-decanoyl-ACP + H+ + NADPH ⇌ 13-methyl-3-hydroxy-tetra-decanoyl-ACP + NADP+  (cytosol)
   Genes: SPNA45_RS09130

25. 13-methyl-3-hydroxy-tetra-decanoyl-ACP hydro-lyase, EC 4.2.1.59
   13-methyl-3-hydroxy-tetra-decanoyl-ACP → 13-methyl-trans-tetra-dec-2-enoyl-ACP + H2O  (cytosol)

26. 13-methyl-trans-tetra-dec-2-enoyl-ACPNAD+ oxidoreductase (A-specific), EC 1.3.1.9
   13-methyl-trans-tetra-dec-2-enoyl-ACP + H+ + NADH → 13-methyl-tetra-decanoyl-ACP + NAD+  (cytosol)

27. 13-methyl-tetra-decanoyl-ACPmalonyl-[acyl-carrier-protein] C-acyltransferase (decarboxylating), EC 2.3.1.41
   13-methyl-tetra-decanoyl-ACP + H+ + Malonyl-[acyl-carrier protein] → 15-methyl-3-oxo-hexa-decanoyl-ACP + acyl carrier protein + CO2  (cytosol)
   Genes: SPNA45_RS09150 and SPNA45_RS09125

28. 15-methyl-3-oxo-hexa-decanoyl-ACPNADP+ oxidoreductase, EC 1.1.1.100
   15-methyl-3-oxo-hexa-decanoyl-ACP + H+ + NADPH ⇌ 15-methyl-3-hydroxy-hexa-decanoyl-ACP + NADP+  (cytosol)
   Genes: SPNA45_RS09130

29. 15-methyl-3-hydroxy-hexa-decanoyl-ACP hydro-lyase, EC 4.2.1.59
   15-methyl-3-hydroxy-hexa-decanoyl-ACP → 15-methyl-trans-hexa-dec-2-enoyl-ACP + H2O  (cytosol)

30. 15mtpalm2eACP[c][e]:nad[c]P+ oxidoreductase (A-specific), EC 1.3.1.10
   15-methyl-trans-hexa-dec-2-enoyl-ACP + H+ + NADPH → 15-methyl-hexa-decanoyl-ACP + NADP+  (cytosol)

31. 4-methyl-3-oxo-hexanoyl-ACPmalonyl-[acyl-carrier-protein] C-acyltransferase (decarboxylating), EC 2.3.1.41
   2-methylbutanoyl-ACP,2-methylbutyryl-ACP + H+ + Malonyl-[acyl-carrier protein] → 4-methyl-3-oxo-hexanoyl-ACP + acyl carrier protein + CO2  (cytosol)
   Genes: SPNA45_RS09150 and SPNA45_RS09125

32. 4-methyl-3-oxo-hexanoyl-ACPNADP+ oxidoreductase, EC 1.1.1.100
   4-methyl-3-oxo-hexanoyl-ACP + H+ + NADPH ⇌ 4-methyl-3-hydroxy-hexanoyl-ACP + NADP+  (cytosol)
   Genes: SPNA45_RS09130

33. 4-methyl-3-hydroxy-hexanoyl-ACP hydro-lyase, EC 4.2.1.59
   4-methyl-3-hydroxy-hexanoyl-ACP → 4-methyl-trans-hex-2-enoyl-ACP + H2O  (cytosol)

34. 4mthex2eACP[c][e]:nad[c]P+ oxidoreductase (A-specific), EC 1.3.1.10
   4-methyl-trans-hex-2-enoyl-ACP + H+ + NADPH → 4-methyl-hexanoyl-ACP + NADP+  (cytosol)

35. 4-methyl-hexanoyl-ACPmalonyl-[acyl-carrier-protein] C-acyltransferase (decarboxylating), EC 2.3.1.41
   4-methyl-hexanoyl-ACP + H+ + Malonyl-[acyl-carrier protein] → 6-methyl-3-oxo-octanoyl-ACP + acyl carrier protein + CO2  (cytosol)
   Genes: SPNA45_RS09150 and SPNA45_RS09125

36. 6-methyl-3-oxo-octanoyl-ACPNADP+ oxidoreductase, EC 1.1.1.100
   6-methyl-3-oxo-octanoyl-ACP + H+ + NADPH ⇌ 6-methyl-3-hydroxy-octanoyl-ACP + NADP+  (cytosol)
   Genes: SPNA45_RS09130

37. 6-methyl-3-hydroxy-octanoyl-ACP hydro-lyase, EC 4.2.1.59
   6-methyl-3-hydroxy-octanoyl-ACP → 6-methyl-trans-oct-2-enoyl-ACP + H2O  (cytosol)

38. 6-methyl-trans-oct-2-enoyl-ACPNAD+ oxidoreductase (A-specific), EC 1.3.1.9
   6-methyl-trans-oct-2-enoyl-ACP + H+ + NADH → 6-methyl-octanoyl-ACP + NAD+  (cytosol)

39. 6-methyl-octanoyl-ACPmalonyl-[acyl-carrier-protein] C-acyltransferase (decarboxylating), EC 2.3.1.41
   6-methyl-octanoyl-ACP + H+ + Malonyl-[acyl-carrier protein] → 8-methyl-3-oxo-decanoyl-ACP + acyl carrier protein + CO2  (cytosol)
   Genes: SPNA45_RS09125 and SPNA45_RS09150

40. 8-methyl-3-oxo-decanoyl-ACPNADP+ oxidoreductase, EC 1.1.1.100
   8-methyl-3-oxo-decanoyl-ACP + H+ + NADPH ⇌ 8-methyl-3-hydroxy-decanoyl-ACP + NADP+  (cytosol)
   Genes: SPNA45_RS09130

41. 8-methyl-3-hydroxy-decanoyl-ACP hydro-lyase, EC 4.2.1.59
   8-methyl-3-hydroxy-decanoyl-ACP → 8-methyl-trans-dec-2-enoyl-ACP + H2O  (cytosol)

42. 8-methyl-trans-dec-2-enoyl-ACPNAD+ oxidoreductase (A-specific), EC 1.3.1.9
   8-methyl-trans-dec-2-enoyl-ACP + H+ + NADH → 8-methyl-decanoyl-ACP + NAD+  (cytosol)

43. 8-methyl-decanoyl-ACPmalonyl-[acyl-carrier-protein] C-acyltransferase (decarboxylating), EC 2.3.1.41
   8-methyl-decanoyl-ACP + H+ + Malonyl-[acyl-carrier protein] → 10-methyl-3-oxo-dodecanoyl-ACP + acyl carrier protein + CO2  (cytosol)
   Genes: SPNA45_RS09125 and SPNA45_RS09150

44. 10-methyl-3-oxo-dodecanoyl-ACPNADP+ oxidoreductase, EC 1.1.1.100
   10-methyl-3-oxo-dodecanoyl-ACP + H+ + NADPH ⇌ 10-methyl-3-hydroxy-dodecanoyl-ACP + NADP+  (cytosol)
   Genes: SPNA45_RS09130

45. 10-methyl-3-hydroxy-dodecanoyl-ACP hydro-lyase, EC 4.2.1.59
   10-methyl-3-hydroxy-dodecanoyl-ACP → 10-methyl-trans-dodec-2-enoyl-ACP + H2O  (cytosol)

46. 10mtddec2eACP[c][e]:nad[c]P+ oxidoreductase (A-specific), EC 1.3.1.10
   10-methyl-trans-dodec-2-enoyl-ACP + H+ + NADPH → 10-methyl-dodecanoyl-ACP + NADP+  (cytosol)

47. 10-methyl-dodecanoyl-ACPmalonyl-[acyl-carrier-protein] C-acyltransferase (decarboxylating), EC 2.3.1.41
   10-methyl-dodecanoyl-ACP + H+ + Malonyl-[acyl-carrier protein] → 12-methyl-3-oxo-tetra-decanoyl-ACP + acyl carrier protein + CO2  (cytosol)
   Genes: SPNA45_RS09125 and SPNA45_RS09150

48. 12-methyl-3-oxo-tetra-decanoyl-ACPNADP+ oxidoreductase, EC 1.1.1.100
   12-methyl-3-oxo-tetra-decanoyl-ACP + H+ + NADPH ⇌ 12-methyl-3-hydroxy-tetra-decanoyl-ACP + NADP+  (cytosol)
   Genes: SPNA45_RS09130

49. 12-methyl-3-hydroxy-tetra-decanoyl-ACP hydro-lyase, EC 4.2.1.59
   12-methyl-3-hydroxy-tetra-decanoyl-ACP → 12-methyl-trans-tetra-dec-2-enoyl-ACP + H2O  (cytosol)

50. 12-methyl-trans-tetra-dec-2-enoyl-ACPNAD+ oxidoreductase (A-specific), EC 1.3.1.9
   12-methyl-trans-tetra-dec-2-enoyl-ACP + H+ + NADH → 12-methyl-tetra-decanoyl-ACP + NAD+  (cytosol)

51. 12-methyl-tetra-decanoyl-ACPmalonyl-[acyl-carrier-protein] C-acyltransferase (decarboxylating), EC 2.3.1.41
   12-methyl-tetra-decanoyl-ACP + H+ + Malonyl-[acyl-carrier protein] → 14-methyl-3-oxo-hexa-decanoyl-ACP + acyl carrier protein + CO2  (cytosol)
   Genes: SPNA45_RS09125 and SPNA45_RS09150

52. 14-methyl-3-oxo-hexa-decanoyl-ACPNADP+ oxidoreductase, EC 1.1.1.100
   14-methyl-3-oxo-hexa-decanoyl-ACP + H+ + NADPH ⇌ 14-methyl-3-hydroxy-hexa-decanoyl-ACP + NADP+  (cytosol)
   Genes: SPNA45_RS09130

53. 14-methyl-3-hydroxy-hexa-decanoyl-ACP hydro-lyase, EC 4.2.1.59
   14-methyl-3-hydroxy-hexa-decanoyl-ACP → 14-methyl-trans-hexa-dec-2-enoyl-ACP + H2O  (cytosol)

54. 14mtpalm2eACP[c][e]:nad[c]P+ oxidoreductase (A-specific), EC 1.3.1.10
   14-methyl-trans-hexa-dec-2-enoyl-ACP + H+ + NADPH → 14-methyl-hexa-decanoyl-ACP + NADP+  (cytosol)

55. 4-methyl-pentanoyl-ACPmalonyl-[acyl-carrier-protein] C-acyltransferase (decarboxylating), EC 2.3.1.41
   4-methyl-pentanoyl-ACP + H+ + Malonyl-[acyl-carrier protein] → 6-methyl-3-oxo-heptanoyl-ACP + acyl carrier protein + CO2  (cytosol)
   Genes: SPNA45_RS09150 and SPNA45_RS09125

56. 6-methyl-3-oxo-heptanoyl-ACPNADP+ oxidoreductase, EC 1.1.1.100
   6-methyl-3-oxo-heptanoyl-ACP + H+ + NADPH ⇌ 6-methyl-3-hydroxy-heptanoyl-ACP + NADP+  (cytosol)
   Genes: SPNA45_RS09130

57. 6-methyl-heptanoyl-ACPmalonyl-[acyl-carrier-protein] C-acyltransferase (decarboxylating), EC 2.3.1.41
   6-methyl-heptanoyl-ACP + H+ + Malonyl-[acyl-carrier protein] → 8-methyl-3-oxo-nonanoyl-ACP + acyl carrier protein + CO2  (cytosol)
   Genes: SPNA45_RS09150 and SPNA45_RS09125

58. 8-methyl-3-oxo-nonanoyl-ACPNADP+ oxidoreductase, EC 1.1.1.100
   8-methyl-3-oxo-nonanoyl-ACP + H+ + NADPH ⇌ 8-methyl-3-hydroxy-nonanoyl-ACP + NADP+  (cytosol)
   Genes: SPNA45_RS09130

59. 8-methyl-nonanoyl-ACPmalonyl-[acyl-carrier-protein] C-acyltransferase (decarboxylating), EC 2.3.1.41
   8-methyl-nonanoyl-ACP + H+ + Malonyl-[acyl-carrier protein] → 10-methyl-3-oxo-undecanoyl-ACP + acyl carrier protein + CO2  (cytosol)
   Genes: SPNA45_RS09150 and SPNA45_RS09125

60. 10-methyl-3-oxo-undecanoyl-ACPNADP+ oxidoreductase, EC 1.1.1.100
   10-methyl-3-oxo-undecanoyl-ACP + H+ + NADPH ⇌ 10-methyl-3-hydroxy-undecanoyl-ACP + NADP+  (cytosol)
   Genes: SPNA45_RS09130

61. beta-ketoacyl-ACP synthase, EC 2.3.1.41
   Acetyl-ACP + H+ + Malonyl-[acyl-carrier protein] → acyl carrier protein + Acetoacetyl-ACP + CO2  (cytosol)
   Genes: SPNA45_RS09125 and SPNA45_RS09150

62. 3-oxoacyl-[acyl-carrier-protein] reductase (n-C4:0), EC 1.1.1.100
   Acetoacetyl-ACP + H+ + NADPH ⇌ (3R)-3-Hydroxyacyl-[acyl-carrier protein] + NADP+  (cytosol)
   Genes: SPNA45_RS09130

63. 3-hydroxyacyl-[acyl-carrier-protein] dehydratase (n-C4:0), EC 4.2.1.59
   (3R)-3-Hydroxyacyl-[acyl-carrier protein] → But-2-enoyl-[acyl-carrier protein] + H2O  (cytosol)

64. enoyl-[acyl-carrier-protein] reductase (NADH) (n-C4:0), EC 1.3.1.9
   But-2-enoyl-[acyl-carrier protein] + H+ + NADH → Butyryl-ACP (n-C4:0ACP) + NAD+  (cytosol)

65. 3-oxoacyl-[acyl-carrier-protein] synthase (n-C6:0), EC 2.3.1.41
   Butyryl-ACP (n-C4:0ACP) + H+ + Malonyl-[acyl-carrier protein] → 3-Oxohexanoyl-[acyl-carrier protein] + acyl carrier protein + CO2  (cytosol)
   Genes: SPNA45_RS09150 and SPNA45_RS09125

66. 3-oxoacyl-[acyl-carrier-protein] reductase (n-C6:0), EC 1.1.1.100
   3-Oxohexanoyl-[acyl-carrier protein] + H+ + NADPH ⇌ (R)-3-Hydroxyhexanoyl-[acyl-carrier protein] + NADP+  (cytosol)
   Genes: SPNA45_RS09130

67. 3-hydroxyacyl-[acyl-carrier-protein] dehydratase (n-C6:0), EC 4.2.1.59
   (R)-3-Hydroxyhexanoyl-[acyl-carrier protein] → H2O + trans-Hex-2-enoyl-[acyl-carrier protein]  (cytosol)

68. enoyl-[acyl-carrier-protein] reductase (NADH) (n-C6:0), EC 1.3.1.9
   H+ + NADH + trans-Hex-2-enoyl-[acyl-carrier protein] → Hexanoyl-ACP (n-C6:0ACP) + NAD+  (cytosol)

69. 3-oxoacyl-[acyl-carrier-protein] synthase (n-C8:0), EC 2.3.1.41
   H+ + Hexanoyl-ACP (n-C6:0ACP) + Malonyl-[acyl-carrier protein] → 3-Oxooctanoyl-[acyl-carrier protein] + acyl carrier protein + CO2  (cytosol)
   Genes: SPNA45_RS09125 and SPNA45_RS09150

70. 3-oxoacyl-[acyl-carrier-protein] reductase (n-C8:0), EC 1.1.1.100
   3-Oxooctanoyl-[acyl-carrier protein] + H+ + NADPH ⇌ (R)-3-Hydroxyoctanoyl-[acyl-carrier protein] + NADP+  (cytosol)
   Genes: SPNA45_RS09130

71. 3-hydroxyacyl-[acyl-carrier-protein] dehydratase (n-C8:0), EC 4.2.1.59
   (R)-3-Hydroxyoctanoyl-[acyl-carrier protein] → H2O + trans-Oct-2-enoyl-[acyl-carrier protein]  (cytosol)

72. enoyl-[acyl-carrier-protein] reductase (NADH) (n-C8:0), EC 1.3.1.9
   H+ + NADH + trans-Oct-2-enoyl-[acyl-carrier protein] → NAD+ + Octanoyl-ACP (n-C8:0ACP)  (cytosol)

73. 3-oxoacyl-[acyl-carrier-protein] synthase (n-C10:0), EC 2.3.1.41
   H+ + Malonyl-[acyl-carrier protein] + Octanoyl-ACP (n-C8:0ACP) → 3-Oxodecanoyl-[acyl-carrier protein] + acyl carrier protein + CO2  (cytosol)
   Genes: SPNA45_RS09125 and SPNA45_RS09150

74. 3-oxoacyl-[acyl-carrier-protein] reductase (n-C10:0), EC 1.1.1.100
   3-Oxodecanoyl-[acyl-carrier protein] + H+ + NADPH ⇌ (R)-3-Hydroxydecanoyl-[acyl-carrier protein] + NADP+  (cytosol)
   Genes: SPNA45_RS09130

75. 3-hydroxyacyl-[acyl-carrier-protein] dehydratase (n-C10:0), EC 4.2.1.59
   (R)-3-Hydroxydecanoyl-[acyl-carrier protein] → H2O + trans-Dec-2-enoyl-[acyl-carrier protein]  (cytosol)

76. enoyl-[acyl-carrier-protein] reductase (NADH) (n-C10:0), EC 1.3.1.9
   H+ + NADH + trans-Dec-2-enoyl-[acyl-carrier protein] → Decanoyl-ACP (n-C10:0ACP) + NAD+  (cytosol)

77. 3-oxoacyl-[acyl-carrier-protein] synthase (n-C12:0), EC 2.3.1.41
   Decanoyl-ACP (n-C10:0ACP) + H+ + Malonyl-[acyl-carrier protein] → 3-Oxododecanoyl-[acyl-carrier protein] + acyl carrier protein + CO2  (cytosol)
   Genes: SPNA45_RS09150 and SPNA45_RS09125

78. 3-oxoacyl-[acyl-carrier-protein] reductase (n-C12:0), EC 1.1.1.100
   3-Oxododecanoyl-[acyl-carrier protein] + H+ + NADPH ⇌ (R)-3-Hydroxydodecanoyl-[acyl-carrier protein] + NADP+  (cytosol)
   Genes: SPNA45_RS09130

79. 3-hydroxyacyl-[acyl-carrier-protein] dehydratase (n-C12:0), EC 4.2.1.59
   (R)-3-Hydroxydodecanoyl-[acyl-carrier protein] → H2O + trans-Dodec-2-enoyl-[acyl-carrier protein]  (cytosol)

80. enoyl-[acyl-carrier-protein] reductase (NADH) (n-C12:0), EC 1.3.1.9
   H+ + NADH + trans-Dodec-2-enoyl-[acyl-carrier protein] → Dodecanoyl-ACP (n-C12:0ACP) + NAD+  (cytosol)

81. 3-oxoacyl-[acyl-carrier-protein] synthase (n-C14:0), EC 2.3.1.41
   Dodecanoyl-ACP (n-C12:0ACP) + H+ + Malonyl-[acyl-carrier protein] → 3-Oxotetradecanoyl-[acyl-carrier protein] + acyl carrier protein + CO2  (cytosol)
   Genes: SPNA45_RS09125 and SPNA45_RS09150

82. 3-oxoacyl-[acyl-carrier-protein] reductase (n-C14:0), EC 1.1.1.100
   3-Oxotetradecanoyl-[acyl-carrier protein] + H+ + NADPH ⇌ (R)-3-Hydroxytetradecanoyl-[acyl-carrier protein] + NADP+  (cytosol)
   Genes: SPNA45_RS09130

83. 3-hydroxyacyl-[acyl-carrier-protein] dehydratase (n-C14:0), EC 4.2.1.59
   (R)-3-Hydroxytetradecanoyl-[acyl-carrier protein] → H2O + trans-Tetradec-2-enoyl-[acyl-carrier protein]  (cytosol)

84. enoyl-[acyl-carrier-protein] reductase (NADH) (n-C14:0), EC 1.3.1.9
   H+ + NADH + trans-Tetradec-2-enoyl-[acyl-carrier protein] → Myristoyl-ACP (n-C14:0ACP) + NAD+  (cytosol)

85. 3-oxoacyl-[acyl-carrier-protein] synthase (n-C16:0), EC 2.3.1.41
   H+ + Malonyl-[acyl-carrier protein] + Myristoyl-ACP (n-C14:0ACP) → 3-Oxohexadecanoyl-[acyl-carrier protein] + acyl carrier protein + CO2  (cytosol)
   Genes: SPNA45_RS09125 and SPNA45_RS09150

86. 3-oxoacyl-[acyl-carrier-protein] reductase (n-C16:0), EC 1.1.1.100
   3-Oxohexadecanoyl-[acyl-carrier protein] + H+ + NADPH ⇌ R-3-hydroxypalmitoyl-[acyl-carrier protein] + NADP+  (cytosol)
   Genes: SPNA45_RS09130

87. 3-hydroxyacyl-[acyl-carrier-protein] dehydratase (n-C16:0), EC 4.2.1.59
   R-3-hydroxypalmitoyl-[acyl-carrier protein] → H2O + trans-Hexadec-2-enoyl-[acyl-carrier protein]  (cytosol)

88. enoyl-[acyl-carrier-protein] reductase (NADH) (n-C16:0), EC 1.3.1.9
   H+ + NADH + trans-Hexadec-2-enoyl-[acyl-carrier protein] → NAD+ + Palmitoyl-ACP (n-C16:0ACP)  (cytosol)

89. 3-oxoacyl-[acyl-carrier-protein] synthase (n-C18:0), EC 2.3.1.41
   H+ + Malonyl-[acyl-carrier protein] + Palmitoyl-ACP (n-C16:0ACP) → 3-Oxooctadecanoyl-[acyl-carrier protein] + acyl carrier protein + CO2  (cytosol)
   Genes: SPNA45_RS09125 and SPNA45_RS09150

90. 3-oxoacyl-[acyl-carrier-protein] reductase (n-C18:0), EC 1.1.1.100
   3-Oxooctadecanoyl-[acyl-carrier protein] + H+ + NADPH ⇌ (R)-3-Hydroxyoctadecanoyl-[acyl-carrier protein] + NADP+  (cytosol)
   Genes: SPNA45_RS09130

91. 3-hydroxyacyl-[acyl-carrier-protein] dehydratase (n-C18:0), EC 4.2.1.59
   (R)-3-Hydroxyoctadecanoyl-[acyl-carrier protein] → H2O + trans-octadec-2-enoyl-[acyl-carrier protein]  (cytosol)

92. enoyl-[acyl-carrier-protein] reductase (NADH) (n-C18:0), EC 1.3.1.9
   H+ + NADH + trans-octadec-2-enoyl-[acyl-carrier protein] → NAD+ + Octadecanoyl-ACP (n-C18:0ACP)  (cytosol)

Genes: SPNA45_RS09130, SPNA45_RS09125, SPNA45_RS09150

Subsystem: Fatty acid synthesis